A KEGG organism pathway
Organism: Brucella abortus 2308 (Prokaryotes > Bacteria > Alphaproteobacteria > Brucella)
Derived from the reference map by orthology, which does not show that the pathway is active here.

## Reaction sequence 1
(1) ADP => dADP. dADP + Thioredoxin disulfide + H2O <=> Thioredoxin + ADP (R02017, EC 1.17.4.1). Catalysed by ribonucleoside-diphosphate reductase alpha chain: BAB1_1063, nrdE (BAB2_0889); ribonucleoside-diphosphate reductase beta chain: nrdF (BAB2_0888).
(2) dADP <=> dATP. ATP + dADP <=> ADP + dATP (R01137, EC 2.7.4.6). Catalysed by nucleoside-diphosphate kinase: ndk (BAB1_0715).
(3) New starting compound: GDP => dGDP. dGDP + Thioredoxin disulfide + H2O <=> GDP + Thioredoxin (R02019, EC 1.17.4.1). Catalysed by ribonucleoside-diphosphate reductase alpha chain: BAB1_1063, nrdE; ribonucleoside-diphosphate reductase beta chain: nrdF.
(4) dGDP <=> dGTP. ATP + dGDP <=> ADP + dGTP (R01857, EC 2.7.4.6). Catalysed by nucleoside-diphosphate kinase: ndk.
(5) New starting compound: CDP => dCDP. dCDP + Thioredoxin disulfide + H2O <=> Thioredoxin + CDP (R02024, EC 1.17.4.1). Catalysed by ribonucleoside-diphosphate reductase alpha chain: BAB1_1063, nrdE; ribonucleoside-diphosphate reductase beta chain: nrdF.
(6) dCDP <=> dCTP. ATP + dCDP <=> ADP + dCTP (R02326, EC 2.7.4.6). Catalysed by nucleoside-diphosphate kinase: ndk.
(7) New starting compound: UDP <=> dUDP. dUDP + Thioredoxin disulfide + H2O <=> Thioredoxin + UDP (R02018, EC 1.17.4.1). Catalysed by ribonucleoside-diphosphate reductase alpha chain: BAB1_1063, nrdE; ribonucleoside-diphosphate reductase beta chain: nrdF.
(8) dUDP <=> dUTP. ATP + dUDP <=> ADP + dUTP (R02331, EC 2.7.4.6). Catalysed by nucleoside-diphosphate kinase: ndk.

## Reaction sequence 2
(1) UDP <=> dUDP. Reaction R02018 (BAB1_1063, nrdE, nrdF), as in step 7 of reaction sequence 1.
(2) dUDP <=> dUTP. Reaction R02331 (ndk), as in step 8 of reaction sequence 1.
(3) dUTP => dUMP. dUTP + H2O <=> dUMP + Diphosphate (R02100, EC 3.6.1.23). Catalysed by dUTP diphosphatase: dut (BAB1_1687).
(4) dUMP => dTMP. dUMP + 5,10-Methylenetetrahydrofolate <=> Dihydrofolate + dTMP (R02101, EC 2.1.1.45). Catalysed by thymidylate synthase: thyA (BAB1_1418).
(5) dTMP => dTDP. ATP + dTMP <=> ADP + dTDP (R02094, EC 2.7.4.9). Catalysed by dTMP kinase: BAB1_1011.
(6) dTDP <=> dTTP. ATP + dTDP <=> ADP + dTTP (R02093, EC 2.7.4.6). Catalysed by nucleoside-diphosphate kinase: ndk.

## Reaction sequence 3
(1) IMP => Xanthosine 5'-phosphate. IMP + NAD+ + H2O <=> Xanthosine 5'-phosphate + NADH + H+ (R01130, EC 1.1.1.205). Catalysed by IMP dehydrogenase: BAB2_0851.
(2) Xanthosine 5'-phosphate => GMP. ATP + Xanthosine 5'-phosphate + Ammonia <=> AMP + Diphosphate + GMP (R01230, EC 6.3.5.2). Catalysed by GMP synthase (glutamine-hydrolysing): guaA (BAB2_0842). Alternatively: ATP + Xanthosine 5'-phosphate + L-Glutamine + H2O <=> AMP + Diphosphate + GMP + L-Glutamate (R01231, EC 6.3.5.2). Catalysed by GMP synthase (glutamine-hydrolysing): guaA.
(3) GMP <=> GDP. ATP + GMP <=> ADP + GDP (R00332, EC 2.7.4.8). Catalysed by guanylate kinase: gmk (BAB1_0489).
(4) GDP <=> GTP. ATP + GDP <=> ADP + GTP (R00330, EC 2.7.4.6). Catalysed by nucleoside-diphosphate kinase: ndk.

## Reaction sequence 4
(1) UMP <=> UDP. ATP + UMP <=> ADP + UDP (R00158, EC 2.7.4.22). Catalysed by uridylate kinase: pyrH (BAB1_1182).
(2) UDP <=> UTP. ATP + UDP <=> ADP + UTP (R00156, EC 2.7.4.6). Catalysed by nucleoside-diphosphate kinase: ndk.
(3) UTP => CTP. ATP + UTP + Ammonia <=> ADP + Orthophosphate + CTP (R00571, EC 6.3.4.2). Catalysed by CTP synthase: pyrG (BAB1_1157). Alternatively: ATP + UTP + L-Glutamine + H2O <=> ADP + Orthophosphate + CTP + L-Glutamate (R00573, EC 6.3.4.2). Catalysed by CTP synthase: pyrG.
(4) CTP <=> CDP. ATP + CDP <=> ADP + CTP (R00570, EC 2.7.4.6). Catalysed by nucleoside-diphosphate kinase: ndk.

## Reaction sequence 5
(1) IMP => N6-(1,2-Dicarboxyethyl)-AMP. GTP + IMP + L-Aspartate <=> GDP + Orthophosphate + N6-(1,2-Dicarboxyethyl)-AMP (R01135, EC 6.3.4.4). Catalysed by adenylosuccinate synthase: purA (BAB1_1695).
(2) N6-(1,2-Dicarboxyethyl)-AMP => AMP. N6-(1,2-Dicarboxyethyl)-AMP <=> Fumarate + AMP (R01083, EC 4.3.2.2). Catalysed by adenylosuccinate lyase: purB (BAB1_0868).
(3) AMP <=> ADP. ATP + AMP <=> 2 ADP (R00127, EC 2.7.4.3). Catalysed by adenylate kinase: BAB1_0742, adk (BAB1_1234).
(4) ADP <=> ATP. ATP + NDP <=> ADP + Nucleoside triphosphate (R00331, EC 2.7.4.6). Catalysed by nucleoside-diphosphate kinase: ndk.

## Reaction sequence 6 (genes listed for only part of it)
(1) AMP => IMP. Reaction R00181. No gene is listed for this step.
(2) IMP => Inosine. IMP + H2O <=> Inosine + Orthophosphate (R01126, EC 3.1.3.5). Catalysed by 5'/3'-nucleotidase: surE (BAB1_0905).
(3) From the substrate of step 1: AMP => Adenosine. AMP + H2O <=> Adenosine + Orthophosphate (R00183, EC 3.1.3.5). Catalysed by 5'/3'-nucleotidase: surE.
(4) Adenosine => Inosine. Adenosine + H2O <=> Inosine + Ammonia (R01560, EC 3.5.4.4). Catalysed by purine-nucleoside/S-methyl-5'-thioadenosine phosphorylase / adenosine deaminase: BAB1_1546.
(5) Inosine <=> Hypoxanthine. Inosine + Orthophosphate <=> Hypoxanthine + alpha-D-Ribose 1-phosphate (R01863, EC 2.4.2.1). Catalysed by purine-nucleoside/S-methyl-5'-thioadenosine phosphorylase / adenosine deaminase: BAB1_1546.
(6) Hypoxanthine => Xanthine. Hypoxanthine + NAD+ + H2O <=> Xanthine + NADH + H+ (R01768, EC 1.17.1.4). Catalysed by xanthine dehydrogenase small subunit: BAB1_0377.
(7) Xanthine => Urate. Xanthine + NAD+ + H2O <=> Urate + NADH + H+ (R02103, EC 1.17.1.4). Catalysed by xanthine dehydrogenase small subunit: BAB1_0377.

## Reaction sequence 7
(1) GMP => Guanosine. GMP + H2O <=> Guanosine + Orthophosphate (R01227, EC 3.1.3.5). Catalysed by 5'/3'-nucleotidase: surE.
(2) Guanosine <=> Guanine. Guanosine + Orthophosphate <=> Guanine + alpha-D-Ribose 1-phosphate (R02147, EC 2.4.2.1). Catalysed by purine-nucleoside/S-methyl-5'-thioadenosine phosphorylase / adenosine deaminase: BAB1_1546.
(3) Guanine => Xanthine. Guanine + H2O <=> Xanthine + Ammonia (R01676, EC 3.5.4.3). Catalysed by guanine deaminase: BAB1_0383.
(4) Xanthine => Urate. Reaction R02103 (BAB1_0377), as in step 7 of reaction sequence 6.

## Further reactions
  AMP => Adenine. AMP + H2O <=> Adenine + D-Ribose 5-phosphate (R00182, EC 3.2.2.4). Catalysed by AMP nucleosidase: amn (BAB1_0647).
  Adenine <=> AMP. AMP + Diphosphate <=> Adenine + 5-Phospho-alpha-D-ribose 1-diphosphate (R00190, EC 2.4.2.7). Catalysed by adenine phosphoribosyltransferase: apt (BAB1_1556).
  Adenine => Hypoxanthine. Adenine + H2O <=> Hypoxanthine + Ammonia (R01244, EC 3.5.4.2). Catalysed by adenine deaminase: BAB2_0587.
  Hypoxanthine => IMP. IMP + Diphosphate <=> Hypoxanthine + 5-Phospho-alpha-D-ribose 1-diphosphate (R01132, EC 2.4.2.8). Catalysed by hypoxanthine phosphoribosyltransferase: hpt (BAB1_1986).
  dGTP => Deoxyguanosine. dGTP + H2O <=> Deoxyguanosine + Triphosphate (R01856, EC 3.1.5.1). Catalysed by dGTPase: dgt (BAB1_0895).
  dGMP => Deoxyguanosine. dGMP + H2O <=> Deoxyguanosine + Orthophosphate (R01968, EC 3.1.3.5, 3.1.3.89). Catalysed by 5'/3'-nucleotidase: surE; 5'-nucleotidase: BAB1_0686.
  Guanine => GMP. GMP + Diphosphate <=> Guanine + 5-Phospho-alpha-D-ribose 1-diphosphate (R01229, EC 2.4.2.22, 2.4.2.8). Catalysed by hypoxanthine phosphoribosyltransferase: hpt; xanthine phosphoribosyltransferase: BAB1_1066.
  dGMP <=> dGDP. ATP + dGMP <=> ADP + dGDP (R02090, EC 2.7.4.8). Catalysed by guanylate kinase: gmk.
  Uracil => UMP. UMP + Diphosphate <=> Uracil + 5-Phospho-alpha-D-ribose 1-diphosphate (R00966, EC 2.4.2.9). Catalysed by uracil phosphoribosyltransferase: BAB2_1027.
  UMP => Uridine. UMP + H2O <=> Uridine + Orthophosphate (R00963, EC 3.1.3.5). Catalysed by 5'/3'-nucleotidase: surE.
  CMP => Cytidine. CMP + H2O <=> Cytidine + Orthophosphate (R00511, EC 3.1.3.5). Catalysed by 5'/3'-nucleotidase: surE.
  CMP <=> CDP. ATP + CMP <=> ADP + CDP (R00512, EC 2.7.4.25). Catalysed by CMP/dCMP kinase: BAB1_0024.
  dUMP => dUDP. ATP + dUMP <=> ADP + dUDP (R02098, EC 2.7.4.9). Catalysed by dTMP kinase: BAB1_1011.
  dUMP => Deoxyuridine. dUMP + H2O <=> Deoxyuridine + Orthophosphate (R02102, EC 3.1.3.5, 3.1.3.89). Catalysed by 5'/3'-nucleotidase: surE; 5'-nucleotidase: BAB1_0686.
  dCMP => Deoxycytidine. dCMP + H2O <=> Deoxycytidine + Orthophosphate (R01664, EC 3.1.3.5, 3.1.3.89). Catalysed by 5'/3'-nucleotidase: surE; 5'-nucleotidase: BAB1_0686.
  dCMP <=> dCDP. ATP + dCMP <=> ADP + dCDP (R01665, EC 2.7.4.25). Catalysed by CMP/dCMP kinase: BAB1_0024.
  dCTP => dUTP. dCTP + H2O <=> dUTP + Ammonia (R02325, EC 3.5.4.13). Catalysed by dCTP deaminase: BAB1_0336.
  dTMP => Thymidine. dTMP + H2O <=> Thymidine + Orthophosphate (R01569, EC 3.1.3.5, 3.1.3.89). Catalysed by 5'/3'-nucleotidase: surE; 5'-nucleotidase: BAB1_0686.
  dTTP => dTMP. dTTP + H2O <=> dTMP + Diphosphate (R11323, EC 3.6.1.9, 3.6.1.-). Catalysed by nucleoside triphosphate diphosphatase: BAB1_1089; nucleoside triphosphate pyrophosphatase: maf-1 (BAB1_0281), maf-2 (BAB1_2069).
  Adenosine <=> Adenine. Adenosine + Orthophosphate <=> Adenine + alpha-D-Ribose 1-phosphate (R01561, EC 2.4.2.1). Catalysed by purine-nucleoside/S-methyl-5'-thioadenosine phosphorylase / adenosine deaminase: BAB1_1546.
  Xanthine => Xanthosine 5'-phosphate. Xanthosine 5'-phosphate + Diphosphate <=> Xanthine + 5-Phospho-alpha-D-ribose 1-diphosphate (R02142, EC 2.4.2.22, 2.4.2.8). Catalysed by hypoxanthine phosphoribosyltransferase: hpt; xanthine phosphoribosyltransferase: BAB1_1066.
  Xanthosine 5'-phosphate => Xanthosine. Xanthosine 5'-phosphate + H2O <=> Xanthosine + Orthophosphate (R02719, EC 3.1.3.5). Catalysed by 5'/3'-nucleotidase: surE.
  ATP => AMP. ATP + H2O <=> AMP + Diphosphate (R00087, EC 3.6.1.9). Catalysed by nucleoside triphosphate diphosphatase: BAB1_1089.
  GTP => GMP. GTP + H2O <=> GMP + Diphosphate (R00426, EC 3.6.1.9). Catalysed by nucleoside triphosphate diphosphatase: BAB1_1089.
  UTP => UMP. UTP + H2O <=> UMP + Diphosphate (R00662, EC 3.6.1.9, 3.6.1.-). Catalysed by nucleoside triphosphate diphosphatase: BAB1_1089; nucleoside triphosphate pyrophosphatase: maf-1, maf-2.
  CTP => CMP. CTP + H2O <=> CMP + Diphosphate (R00515, EC 3.6.1.9, 3.6.1.-). Catalysed by nucleoside triphosphate diphosphatase: BAB1_1089; nucleoside triphosphate pyrophosphatase: maf-1, maf-2.
  XTP => Xanthosine 5'-phosphate. XTP + H2O <=> Xanthosine 5'-phosphate + Diphosphate (R02720, EC 3.6.1.66). Catalysed by XTP/dITP diphosphohydrolase: BAB1_0175.
  dIDP <=> dITP. ATP + dIDP <=> ADP + dITP (R03530, EC 2.7.4.6). Catalysed by nucleoside-diphosphate kinase: ndk.
  dITP => 2'-Deoxyinosine 5'-phosphate. dITP + H2O <=> 2'-Deoxyinosine 5'-phosphate + Diphosphate (R03531, EC 3.6.1.66). Catalysed by XTP/dITP diphosphohydrolase: BAB1_0175.
  2'-Deoxyinosine 5'-phosphate => Deoxyinosine. 2'-Deoxyinosine 5'-phosphate + H2O <=> Deoxyinosine + Orthophosphate (R12958, EC 3.1.3.5, 3.1.3.89). Catalysed by 5'/3'-nucleotidase: surE; 5'-nucleotidase: BAB1_0686.
  IDP <=> ITP. ATP + IDP <=> ADP + ITP (R00722, EC 2.7.4.6). Catalysed by nucleoside-diphosphate kinase: ndk.
  dAMP <=> dADP. ATP + dAMP <=> ADP + dADP (R01547, EC 2.7.4.3). Catalysed by adenylate kinase: BAB1_0742, adk.
  dAMP => Deoxyadenosine. dAMP + H2O <=> Deoxyadenosine + Orthophosphate (R02088, EC 3.1.3.5, 3.1.3.89). Catalysed by 5'/3'-nucleotidase: surE; 5'-nucleotidase: BAB1_0686.

This pathway is Nucleotide metabolism - Brucella abortus 2308.
KEGG pathway bmf01232
Class: Pathway map

## Modules complete in this genome
  Adenine ribonucleotide biosynthesis, IMP => ADP,ATP (M00049)
  Guanine ribonucleotide biosynthesis, IMP => GDP,GTP (M00050)
  Pyrimidine ribonucleotide biosynthesis, UMP => UDP/UTP,CDP/CTP (M00052)
  Deoxyribonucleotide biosynthesis, ADP/GDP/CDP/UDP => dATP/dGTP/dCTP/dUTP (M00053)
  Pyrimidine deoxyribonucleotide biosynthesis, UDP => dTTP (M00938)
